Organism: Homo sapiens
Category: Metabolic

Summary
A triglyceride (TG, triacylglycerol, TAG, or triacylglyceride) is an ester derived from glycerol and three fatty acids. Triglycerides are the main constituents of body fat in humans and other animals, as well as vegetable fat. They are also present in the blood to enable the bidirectional transference of adipose fat and blood glucose from the liver, and are a major component of human skin oils. (Wikipedia) De novo biosynthesis of triglycerides is also known as the phosphatidic acid pathway, and it is mainly associated with the liver and adipose tissue. All membrane-localized enzymes are coloured dark green in the image. First, dihydroxyacetone phosphate (or glycerone phosphate) from glycolysis is used by the cytosolic enzyme glycerol-3-phosphate dehydrogenase [NAD(+)] to synthesize sn-glycerol 3-phosphate. Second, the mitochondrial outer membrane enzyme glycerol-3-phosphate acyltransferase esterifies an acyl-group to the sn-1 position of sn-glycerol 3-phosphate to form 1-acyl-sn-glycerol 3-phosphate (lysophosphatidic acid or LPA). The next three steps are localized to the endoplasmic reticulum membrane. The enzyme 1-acyl-sn-glycerol-3-phosphate acyltransferase converts LPA into phosphatidic acid (1,2-diacyl-sn-glycerol 3-phosphate) by esterifying an acyl-group to the sn-2 position of the glycerol backbone. Next, magnesium-dependent phosphatidate phosphatase catalyzes the conversion of phosphatidic acid into diacylglycerol. Last, the enzyme diacylglycerol O-acyltransferase synthesizes triacylglycerol from diacylglycerol and a fatty acyl-CoA.

Reactions
1. NADH + Dihydroxyacetone phosphate + Hydrogen Ion => NAD + Glycerol 3-phosphate; enzyme: Glycerol-3-phosphate dehydrogenase [NAD(+)], cytoplasmic (GPD1)
2. Dihomo-gamma-Linolenoyl-CoA + Glycerol 3-phosphate => Coenzyme A + LPA(20:3(8Z,11Z,14Z)/0:0); enzyme: Glycerol-3-phosphate acyltransferase 1, mitochondrial (GPAM)
3. Myristoleoyl-CoA + LPA(20:3(8Z,11Z,14Z)/0:0) => Coenzyme A + PA(20:3(8Z,11Z,14Z)/14:1(9Z)); enzyme: 1-acyl-sn-glycerol-3-phosphate acyltransferase alpha (AGPAT1)
4. Water + PA(20:3(8Z,11Z,14Z)/14:1(9Z)) => DG(20:3(8Z,11Z,14Z)/14:1(9Z)/0:0) + Phosphate; enzyme: Phosphatidate phosphatase LPIN1 (LPIN1)
5. Eicosapentaenoyl-CoA + DG(20:3(8Z,11Z,14Z)/14:1(9Z)/0:0) => TG(20:3(8Z,11Z,14Z)/14:1(9Z)/20:5(5Z,8Z,11Z,14Z,17Z)) + Coenzyme A; enzyme: Diacylglycerol O-acyltransferase 1 (DGAT1)

Linked pathways
Glycolysis via Dihydroxyacetone phosphate

Proteins
Glycerol-3-phosphate acyltransferase 1, mitochondrial (GPAM, Q9HCL2); Glycerol-3-phosphate dehydrogenase [NAD(+)], cytoplasmic (GPD1, P21695); 1-acyl-sn-glycerol-3-phosphate acyltransferase alpha (AGPAT1, Q99943); Diacylglycerol O-acyltransferase 1 (DGAT1, O75907); Phosphatidate phosphatase LPIN1 (LPIN1, Q14693)

Metabolites
Coenzyme A; DG(20:3(8Z,11Z,14Z)/14:1(9Z)/0:0); Dihomo-gamma-Linolenoyl-CoA; Dihydroxyacetone phosphate; Eicosapentaenoyl-CoA; Glycerol 3-phosphate; Hydrogen Ion; LPA(20:3(8Z,11Z,14Z)/0:0); Myristoleoyl-CoA; NAD; NADH; PA(20:3(8Z,11Z,14Z)/14:1(9Z)); Phosphate; TG(20:3(8Z,11Z,14Z)/14:1(9Z)/20:5(5Z,8Z,11Z,14Z,17Z)); Water

References
PMID 18238778, PMID 21873652, PMID 16214399, PMID 8944226, PMID 24549054, PMID 7772607, PMID 14702039, PMID 17974005

Pathway: De Novo Triacylglycerol Biosynthesis TG(20:3(8Z,11Z,14Z)/14:1(9Z)/20:5(5Z,8Z,11Z,14Z,17Z)) (SMP0034960, PW035862)